Pseudomonas_fluorescens_SBW25_SEED_model (auz107/DS_Lab): Lipopolysaccharide biosynthesis
Organism: Pseudomonas fluorescens
13 reactions and 12 genes.
The model file names no subsystems; reactions are grouped by the subsystem or pathway that their identifiers have in BiGG, VMH, KEGG or MetaCyc, so a group may be only a fragment of its pathway.

- UDP-N-acetylglucosamine + HMA => UDP-3-O-(beta-hydroxymyristoyl)-N-acetylglucosamine + ACP in the cytosol_0. 3 Hydroxytetradecanoly acyl carrier protein UDP N acetyl (EC 2.3.1.129), encoded by kb|g.392.peg.592.
- UDP-3-O-(beta-hydroxymyristoyl)-N-acetylglucosamine + H2O <=> UDP-3-O-(beta-hydroxymyristoyl)-D-glucosamine + Acetate in the cytosol_0. UDP-3-O-acetylglucosamine deacetylase (EC 3.5.1.-), encoded by kb|g.392.peg.22.
- UDP-3-O-(beta-hydroxymyristoyl)-D-glucosamine + HMA => ACP + H+ + UDP-2,3-bis(3-hydroxytetradecanoyl)glucosamine in the cytosol_0. UDP-3-O-(3-hydroxymyristoyl)glucosamine acyltransferase (EC 2.3.1.-), encoded by kb|g.392.peg.766.
- UDP-2,3-bis(3-hydroxytetradecanoyl)glucosamine + Lipid X <=> Lipid A disaccharide + UDP in the cytosol_0. UDP-2,3-bis(3-hydroxytetradecanoyl)-beta-D-glucosamine:2,3-bis-(3- (EC 2.4.1.182), encoded by kb|g.392.peg.709.
- Lipid A disaccharide + ATP <=> Lipid IV(A) + ADP in the cytosol_0. ATP:2,3,2',3'-tetrakis(3-hydroxytetradecanoyl)-D-glucosaminyl-beta- (EC 2.7.1.130), encoded by kb|g.392.peg.3344.
- Phosphoenolpyruvate + H2O + D-Arabinose5-phosphate => 3-Deoxy-D-manno-octulosonate8-phosphate + H+ + Phosphate in the cytosol_0. 2-Dehydro-3-deoxy-D-octonate-8-phosphate (EC 2.5.1.55), encoded by kb|g.392.peg.264.
- 3-Deoxy-D-manno-octulosonate8-phosphate + H2O => KDO + H+ + Phosphate in the cytosol_0. 3-Deoxy-D-manno-octulosonate-8-phosphate 8-phosphohydrolase (EC 3.1.3.45), encoded by kb|g.392.peg.114.
- KDO + CTP => CMP-KDO + PPi in the cytosol_0. CTP:3-deoxy-D-manno-octulosonate cytidylyltransferase (EC 2.7.7.38), encoded by kb|g.392.peg.3135.
- Dodecanoyl-ACP + kdo2-lipid iva => ACP + Lauroyl-KDO2-lipid IV(A) in the cytosol_0. Endotoxin Synthesis (lauroyl transferase) (EC 2.3.1.-), encoded by kb|g.392.peg.3712.
- Sedoheptulose7-phosphate <=> D-Glycero-D-manno-heptose7-phosphate in the cytosol_0. sedoheptulose 7-phosphate isomerase (EC 5.3.1.28), encoded by kb|g.392.peg.698.
- D-Glycero-D-manno-heptose7-phosphate + ATP <=> ADP + D-Glycero-D-manno-heptose1-7-bisphosphate in the cytosol_0. D-glycero-D-manno-heptose 7-phosphate kinase (EC 2.7.1.167), encoded by kb|g.392.peg.5281.
- H2O + D-Glycero-D-manno-heptose1-7-bisphosphate => D-Glycero-D-manno-heptose1-phosphate + H+ + Phosphate in the cytosol_0. D-glycero-D-manno-heptose 1,7-bisphosphate phosphatase (EC 3.1.-.-), encoded by kb|g.392.peg.1605.
- D-Glycero-D-manno-heptose1-phosphate + ATP <=> ADP-D-glycero-D-manno-heptose + PPi in the cytosol_0. D-glycero-D-manno-hepose 1-phosphate adenyltransferase (EC 2.7.-.-), encoded by kb|g.392.peg.5281.